A KEGG organism pathway
Organism: Yersinia pestis Harbin 35 (biovar Medievalis) (Prokaryotes > Bacteria > Enterobacteria > Yersinia)
Projected from a reference pathway through KEGG orthologs, so not all of it need apply to this organism.

[Reaction sequence 1]
(1) GTP => 2,5-Diamino-6-(5-phospho-D-ribosylamino)pyrimidin-4(3H)-one. GTP + 4 H2O <=> Formate + 2,5-Diamino-6-(5-phospho-D-ribosylamino)pyrimidin-4(3H)-one + 2 Orthophosphate (R00425, EC 3.5.4.25). Catalysed by GTP cyclohydrolase II: ribA (YPC_1852).
(2) 2,5-Diamino-6-(5-phospho-D-ribosylamino)pyrimidin-4(3H)-one => 5-Amino-6-(5'-phosphoribosylamino)uracil. 2,5-Diamino-6-(5-phospho-D-ribosylamino)pyrimidin-4(3H)-one + H2O <=> 5-Amino-6-(5'-phosphoribosylamino)uracil + Ammonia (R03459, EC 3.5.4.26). Catalysed by diaminohydroxyphosphoribosylaminopyrimidine deaminase / 5-amino-6-(5-phosphoribosylamino)uracil reductase: ribD (YPC_3469).
(3) 5-Amino-6-(5'-phosphoribosylamino)uracil => 5-Amino-6-(5'-phospho-D-ribitylamino)uracil. 5-Amino-6-(5'-phospho-D-ribitylamino)uracil + NADP+ <=> 5-Amino-6-(5'-phosphoribosylamino)uracil + NADPH + H+ (R03458, EC 1.1.1.193). Catalysed by diaminohydroxyphosphoribosylaminopyrimidine deaminase / 5-amino-6-(5-phosphoribosylamino)uracil reductase: ribD.
(4) 5-Amino-6-(5'-phospho-D-ribitylamino)uracil => 5-Amino-6-(1-D-ribitylamino)uracil. 5-Amino-6-(5'-phospho-D-ribitylamino)uracil + H2O <=> 5-Amino-6-(1-D-ribitylamino)uracil + Orthophosphate (R07280, EC 3.1.3.104). Catalysed by FMN hydrolase / 5-amino-6-(5-phospho-D-ribitylamino)uracil phosphatase: yigB (YPC_0389).
(5) New starting compound: D-Ribulose 5-phosphate => L-3,4-Dihydroxybutan-2-one 4-phosphate. D-Ribulose 5-phosphate <=> L-3,4-Dihydroxybutan-2-one 4-phosphate + Formate (R07281, EC 4.1.99.12). Catalysed by 3,4-dihydroxy 2-butanone 4-phosphate synthase: ribB (YPC_3918).
(6) 5-Amino-6-(1-D-ribitylamino)uracil + L-3,4-Dihydroxybutan-2-one 4-phosphate => 6,7-Dimethyl-8-(D-ribityl)lumazine. 5-Amino-6-(1-D-ribitylamino)uracil + L-3,4-Dihydroxybutan-2-one 4-phosphate <=> 6,7-Dimethyl-8-(D-ribityl)lumazine + 2 H2O + Orthophosphate (R04457, EC 2.5.1.78). Catalysed by 6,7-dimethyl-8-ribityllumazine synthase: ribE (YPC_3468).
(7) 6,7-Dimethyl-8-(D-ribityl)lumazine => Riboflavin. 2 6,7-Dimethyl-8-(D-ribityl)lumazine <=> Riboflavin + 5-Amino-6-(1-D-ribitylamino)uracil (R00066, EC 2.5.1.9). Catalysed by riboflavin synthase: ribC (YPC_2021).
(8) Riboflavin => FMN. ATP + Riboflavin <=> ADP + FMN (R00549, EC 2.7.1.26). Catalysed by riboflavin kinase / FMN adenylyltransferase: ribF (YPC_4113).
(9) FMN => FAD. ATP + FMN <=> Diphosphate + FAD (R00161, EC 2.7.7.2). Catalysed by riboflavin kinase / FMN adenylyltransferase: ribF.

[Further reactions]
* FMN => Riboflavin. FMN + H2O <=> Riboflavin + Orthophosphate (R00548, EC 3.1.3.102, 3.1.3.2). Catalysed by 4-phytase / acid phosphatase: YPC_1753; FMN hydrolase / 5-amino-6-(5-phospho-D-ribitylamino)uracil phosphatase: yigB.
* Riboflavin => Reduced riboflavin. Reduced riboflavin + NADP+ <=> Riboflavin + NADPH + H+ (R05707, EC 1.5.1.41). Catalysed by NAD(P)H-flavin reductase: fre (YPC_0472).
* FMN => Reduced FMN. Reduced FMN + NAD+ <=> FMN + NADH + H+ (R05705, EC 1.5.1.36, 1.5.1.41). Catalysed by flavin reductase (NADH): hpaC (YPC_2511); NAD(P)H-flavin reductase: fre.
* Dimethylallyl phosphate + Reduced FMN => Prenylated FMNH2. Dimethylallyl phosphate + Reduced FMN <=> Prenylated FMNH2 + Orthophosphate (R11225, EC 2.5.1.129). Catalysed by flavin prenyltransferase: ubiX (YPC_1526).
* FMN => Reduced FMN. Reduced FMN + NADP+ <=> FMN + NADPH + H+ (R05706, EC 1.5.1.38). Catalysed by FMN reductase: ssuE (YPC_4391).
* Riboflavin => Reduced riboflavin. Reduced riboflavin + NAD+ <=> Riboflavin + NADH + H+ (R09750, EC 1.5.1.36, 1.5.1.41). Catalysed by flavin reductase (NADH): hpaC; NAD(P)H-flavin reductase: fre.
* FAD => FADH2. FADH2 + NAD+ <=> FAD + NADH + H+ (R09748, EC 1.5.1.36). Catalysed by flavin reductase (NADH): hpaC.
* Dimethylallyl diphosphate => Dimethylallyl phosphate. Dimethylallyl diphosphate + H2O <=> Dimethylallyl phosphate + Orthophosphate (R12896, EC 3.6.1.-). Catalysed by ADP-ribose diphosphatase: nudF (YPC_3911); phosphatase NudJ: nudJ (YPC_1741).

This pathway is Riboflavin metabolism - Yersinia pestis Harbin 35 (biovar Medievalis).
KEGG pathway yph00740
Class: Metabolism > Metabolism of cofactors and vitamins

[Modules complete in this genome]
* Riboflavin biosynthesis, plants and bacteria, GTP => riboflavin/FMN/FAD (M00125)
